One subsystem of 1496.3082.PATRIC.KEGGprot.bhi (csbl/cdifficile_diet_interactions), a genome-scale metabolic model of an organism or community that the file does not name: 4 reactions and 5 genes.
The model file names no subsystems; reactions are grouped by the subsystem or pathway that their identifiers have in BiGG, VMH, KEGG or MetaCyc, so a group may be only a fragment of its pathway.
Gene identifiers with a prefix, such as cdf:CD630_05580, appear to be sequence matches in KEGG and can belong to other species.

1. D-Glutamine amidohydrolase, EC 3.5.1.2, 3.5.1.35, 3.5.1.38
   D-Glutamine + H2O → D-Glutamate + NH3  (cytosol)
   Genes: cdf:CD630_05580 or hht:F506_08165

2. Glutamate Racemase, EC 5.1.1.3
   L-Glutamate ⇌ D-Glutamate  (cytosol)
   Genes: cdf:CD630_35620

3. UDP-N-acetylmuramoyl-L-alanine:D-glutamate ligase(ADP-forming), EC 6.3.2.9
   UDP-N-acetylmuramoyl-L-alanine + ATP + D-Glutamate → UDP-N-acetylmuramoyl-L-alanyl-D-glutamate + ADP + Phosphate + H+  (cytosol)
   Genes: cdf:CD630_26530

4. UDP-N-acetylmuramate:L-alanine ligase (ADP-forming), EC 6.3.2.8
   UDP-MurNAc + ATP + L-Alanine → ADP + Phosphate + H+ + UDP-N-acetylmuramoyl-L-alanine  (cytosol)
   Genes: cdf:CD630_35180

Genes: cdf:CD630_05580, hht:F506_08165, cdf:CD630_35620, cdf:CD630_26530, cdf:CD630_35180

Subsystem: D-Glutamine and D-glutamate metabolism